Metabolic pathways - Paenibacillus sp. E222 (part 3 of 7)
KEGG pathway pezz01100
Organism: Paenibacillus sp. E222 (Prokaryotes > Bacteria > Bacilli > Paenibacillus)
The steps and any description are KEGG's general ones. This genome's genes are matched to them by orthology.

Molybdenum cofactor biosynthesis, GTP => molybdenum cofactor (module M00880, complete in this genome)
1) GTP <=> (8S)-3',8-Cyclo-7,8-dihydroguanosine 5'-triphosphate. GTP + S-Adenosyl-L-methionine + Reduced acceptor <=> (8S)-3',8-Cyclo-7,8-dihydroguanosine 5'-triphosphate + 5'-Deoxyadenosine + L-Methionine + Acceptor (R09394, EC 4.1.99.22). Catalysed by GTP 3',8-cyclase: moaA (HW560_08230).
2) (8S)-3',8-Cyclo-7,8-dihydroguanosine 5'-triphosphate <=> Precursor Z. (8S)-3',8-Cyclo-7,8-dihydroguanosine 5'-triphosphate + H2O <=> Precursor Z + Diphosphate (R11372, EC 4.6.1.17). Catalysed by cyclic pyranopterin monophosphate synthase: moaC (HW560_31755).
3) Precursor Z <=> Molybdopterin. Precursor Z + 2 Thiocarboxy-[sulfur-carrier protein] <=> Molybdopterin + 2 Sulfur-carrier protein (R09395, EC 2.8.1.12). Catalysed by molybdopterin synthase catalytic subunit: HW560_28760.
4) Molybdopterin <=> Adenylated molybdopterin. ATP + Molybdopterin <=> Diphosphate + Adenylated molybdopterin (R09726, EC 2.7.7.75). Catalysed by molybdopterin adenylyltransferase: HW560_26515; molybdopterin adenylyltransferase: HW560_31750.
5) Adenylated molybdopterin <=> Molybdoenzyme molybdenum cofactor. Adenylated molybdopterin + Molybdate <=> Molybdoenzyme molybdenum cofactor + AMP + H2O (R09735, EC 2.10.1.1). Catalysed by molybdopterin molybdotransferase: HW560_19260.

Adenine ribonucleotide biosynthesis, IMP => ADP,ATP (module M00049, complete in this genome)
1) IMP <=> N6-(1,2-Dicarboxyethyl)-AMP. GTP + IMP + L-Aspartate <=> GDP + Orthophosphate + N6-(1,2-Dicarboxyethyl)-AMP (R01135, EC 6.3.4.4). Catalysed by adenylosuccinate synthase: HW560_05595.
2) N6-(1,2-Dicarboxyethyl)-AMP <=> AMP. N6-(1,2-Dicarboxyethyl)-AMP <=> Fumarate + AMP (R01083, EC 4.3.2.2). Catalysed by adenylosuccinate lyase: purB.
3) AMP <=> ADP. ATP + AMP <=> 2 ADP (R00127, EC 2.7.4.3). Catalysed by adenylate kinase: HW560_09380.
4) ADP <=> ATP. ATP + NDP <=> ADP + Nucleoside triphosphate (R00331, EC 2.7.4.6). Catalysed by nucleoside-diphosphate kinase: ndk.

Polyamine biosynthesis, arginine => agmatine => putrescine => spermidine (module M00133, complete in this genome)
1) L-Arginine <=> Agmatine. L-Arginine <=> Agmatine + CO2 (R00566, EC 4.1.1.19). Catalysed by arginine decarboxylase: HW560_16010.
2) Agmatine <=> Putrescine. Agmatine + H2O <=> Putrescine + Urea (R01157, EC 3.5.3.11). Catalysed by agmatinase: speB (HW560_04825).
3) New starting compound: S-Adenosyl-L-methionine <=> S-Adenosylmethioninamine. Reaction R00178 (HW560_12090, speD), as in step 2 of module M00034.
4) S-Adenosylmethioninamine + Putrescine <=> Spermidine. Reaction R01920 (speE, HW560_28330), as in step 3 of module M00034.

Formaldehyde assimilation, ribulose monophosphate pathway (module M00345, complete in this genome)
1) D-Ribulose 5-phosphate + Formaldehyde <=> D-arabino-Hex-3-ulose 6-phosphate (R05338, EC 4.1.2.43). Catalysed by 3-hexulose-6-phosphate synthase: hxlA (HW560_25755).
2) D-arabino-Hex-3-ulose 6-phosphate <=> D-Fructose 6-phosphate (R05339, EC 5.3.1.27). Catalysed by 6-phospho-3-hexuloisomerase: hxlB (HW560_25750).
3) D-Fructose 6-phosphate <=> D-Fructose 1,6-bisphosphate. Reaction R00756 (pfkA), as in step 3 of module M00001.
4) D-Fructose 1,6-bisphosphate <=> D-Glyceraldehyde 3-phosphate. Reaction R01068 (fba, HW560_07080), as in step 4 of module M00001.

Assimilatory sulfate reduction, sulfate => H2S (module M00176, complete in this genome)
1) Sulfate <=> Adenylyl sulfate. ATP + Sulfate <=> Diphosphate + Adenylyl sulfate (R00529, EC 2.7.7.4). Catalysed by sulfate adenylyltransferase: sat (HW560_09445).
2) Adenylyl sulfate <=> 3'-Phosphoadenylyl sulfate. ATP + Adenylyl sulfate <=> ADP + 3'-Phosphoadenylyl sulfate (R00509, EC 2.7.1.25). Catalysed by adenylylsulfate kinase: cysC (HW560_28860).
3) 3'-Phosphoadenylyl sulfate <=> Sulfite. Thioredoxin + 3'-Phosphoadenylyl sulfate <=> Thioredoxin disulfide + Sulfite + Adenosine 3',5'-bisphosphate (R02021, EC 1.8.4.8). Catalysed by phosphoadenosine phosphosulfate reductase: HW560_09440.
4) Sulfite <=> Hydrogen sulfide. Hydrogen sulfide + 3 NADP+ + 3 H2O <=> Sulfite + 3 NADPH + 3 H+ (R00858, EC 1.8.1.2). Catalysed by sulfite reductase (NADPH) flavoprotein alpha-component: HW560_24860; sulfite reductase (NADPH) hemoprotein beta-component: cysI (HW560_24855).

Glycine cleavage system (module M00621, complete in this genome)
1) Glycine + Lipoylprotein <=> [Protein]-S8-aminomethyldihydrolipoyllysine + CO2 (R03425, EC 1.4.4.2). Catalysed by glycine cleavage system P protein (glycine dehydrogenase) subunit 1: gcvPA (HW560_12750); glycine cleavage system P protein (glycine dehydrogenase) subunit 2: gcvPB (HW560_12745).
2) [Protein]-S8-aminomethyldihydrolipoyllysine + Tetrahydrofolate <=> Dihydrolipoylprotein + 5,10-Methylenetetrahydrofolate + Ammonia (R04125, EC 2.1.2.10). Catalysed by glycine cleavage system T protein (aminomethyltransferase): gcvT (HW560_12755).
3) Dihydrolipoylprotein <=> Lipoylprotein. Dihydrolipoylprotein + NAD+ <=> Lipoylprotein + NADH + H+ (R03815, EC 1.8.1.4). Catalysed by dihydrolipoyl dehydrogenase: lpdA.
4) From the substrate of step 2: Glycine + Tetrahydrofolate <=> Ammonia + 5,10-Methylenetetrahydrofolate. Glycine + Tetrahydrofolate + NAD+ <=> 5,10-Methylenetetrahydrofolate + Ammonia + CO2 + NADH + H+ (R01221, EC 1.4.1.27). Catalysed by glycine cleavage system P protein (glycine dehydrogenase) subunit 1: gcvPA; glycine cleavage system P protein (glycine dehydrogenase) subunit 2: gcvPB; dihydrolipoyl dehydrogenase: lpdA; glycine cleavage system T protein (aminomethyltransferase): gcvT; glycine cleavage system H protein: gcvH (HW560_12760).

Galactose degradation, Leloir pathway, galactose => alpha-D-glucose-1P (module M00632, complete in this genome)
1) D-Galactose <=> alpha-D-Galactose (R10619, EC 5.1.3.3). Catalysed by aldose 1-epimerase: HW560_10875, HW560_22800, HW560_23790.
2) alpha-D-Galactose <=> alpha-D-Galactose 1-phosphate. ATP + alpha-D-Galactose <=> ADP + alpha-D-Galactose 1-phosphate (R01092, EC 2.7.1.6). Catalysed by galactokinase: HW560_00180, HW560_12690.
3) alpha-D-Galactose 1-phosphate + UDP-glucose <=> UDP-alpha-D-galactose + D-Glucose 1-phosphate. UDP-glucose + alpha-D-Galactose 1-phosphate <=> D-Glucose 1-phosphate + UDP-alpha-D-galactose (R00955, EC 2.7.7.12). Catalysed by UDPglucose--hexose-1-phosphate uridylyltransferase: HW560_12700.
4) UDP-alpha-D-galactose <=> UDP-glucose. UDP-glucose <=> UDP-alpha-D-galactose (R00291, EC 5.1.3.2). Catalysed by UDP-glucose 4-epimerase: galE (HW560_12695).

Leucine biosynthesis, 2-oxoisovalerate => 2-oxoisocaproate (module M00432, complete in this genome)
1) 3-Methyl-2-oxobutanoic acid + Acetyl-CoA <=> alpha-Isopropylmalate. alpha-Isopropylmalate + CoA <=> Acetyl-CoA + 3-Methyl-2-oxobutanoic acid + H2O (R01213, EC 2.3.3.13). Catalysed by 2-isopropylmalate synthase: HW560_27935, HW560_29360, HW560_31770.
2) alpha-Isopropylmalate => (2R,3S)-3-Isopropylmalate. alpha-Isopropylmalate <=> 2-Isopropylmaleate + H2O (R03968, EC 4.2.1.33). Catalysed by 3-isopropylmalate/(R)-2-methylmalate dehydratase large subunit: leuC (HW560_17775); 3-isopropylmalate/(R)-2-methylmalate dehydratase small subunit: leuD (HW560_17780). Then: (2R,3S)-3-Isopropylmalate <=> 2-Isopropylmaleate + H2O (R04001, EC 4.2.1.33). Catalysed by 3-isopropylmalate/(R)-2-methylmalate dehydratase large subunit: leuC; 3-isopropylmalate/(R)-2-methylmalate dehydratase small subunit: leuD.
3) (2R,3S)-3-Isopropylmalate <=> 4-Methyl-2-oxopentanoate. (2R,3S)-3-Isopropylmalate + NAD+ <=> (2S)-2-Isopropyl-3-oxosuccinate + NADH + H+ (R04426, EC 1.1.1.85). Catalysed by 3-isopropylmalate dehydrogenase: leuB (HW560_29350). Then: 4-Methyl-2-oxopentanoate + CO2 <=> (2S)-2-Isopropyl-3-oxosuccinate (R01652). Non-enzymatic.

Fatty acid biosynthesis, initiation (module M00082, complete in this genome)
1) Acetyl-CoA <=> Malonyl-CoA. ATP + Acetyl-CoA + HCO3- <=> ADP + Orthophosphate + Malonyl-CoA (R00742, EC 6.4.1.2). Catalysed by acetyl-CoA carboxylase, biotin carboxylase subunit: accC (HW560_16895); acetyl-CoA carboxylase carboxyl transferase subunit alpha: HW560_28610; acetyl-CoA carboxylase carboxyl transferase subunit beta: HW560_28615; acetyl-CoA carboxylase biotin carboxyl carrier protein: accB (HW560_16890).
2) Malonyl-CoA <=> Malonyl-[acyl-carrier protein]. Malonyl-CoA + Acyl-carrier protein <=> CoA + Malonyl-[acyl-carrier protein] (R01626, EC 2.3.1.39). Catalysed by [acyl-carrier-protein] S-malonyltransferase: fabD (HW560_27175).
3) From the substrate of step 1: Acetyl-CoA <=> Acetyl-[acyl-carrier protein]. Reaction R01624. No gene is listed for this step.
4) Acetyl-[acyl-carrier protein] + Malonyl-[acyl-carrier protein] <=> Acetoacetyl-[acp]. Reaction R04355 (fabF), as in step 1 of module M00083.
* Alternative to steps 3-4: Acetyl-CoA + Malonyl-[acyl-carrier protein] <=> Acetoacetyl-[acp]. Acetyl-CoA + Malonyl-[acyl-carrier protein] <=> Acetoacetyl-[acp] + CoA + CO2 (R10707, EC 2.3.1.180). Catalysed by 3-oxoacyl-[acyl-carrier-protein] synthase III: HW560_01675, HW560_27180, HW560_28720, HW560_29620.

dTDP-L-Rha biosynthesis, Glc-1P => dTDP-L-Rha (module M00793, complete in this genome)
1) D-Glucose 1-phosphate <=> dTDP-glucose. dTTP + D-Glucose 1-phosphate <=> Diphosphate + dTDP-glucose (R02328, EC 2.7.7.24). Catalysed by glucose-1-phosphate thymidylyltransferase: HW560_11385.
2) dTDP-glucose <=> dTDP-4-oxo-6-deoxy-D-glucose. dTDP-glucose <=> dTDP-4-oxo-6-deoxy-D-glucose + H2O (R06513, EC 4.2.1.46). Catalysed by dTDP-glucose 4,6-dehydratase: HW560_06890, rfbB (HW560_09045).
3) dTDP-4-oxo-6-deoxy-D-glucose <=> dTDP-4-dehydro-beta-L-rhamnose (R06514, EC 5.1.3.13). Catalysed by dTDP-4-dehydrorhamnose 3,5-epimerase: rfbC (HW560_09040).
4) dTDP-4-dehydro-beta-L-rhamnose <=> dTDP-L-rhamnose. dTDP-L-rhamnose + NADP+ <=> dTDP-4-dehydro-beta-L-rhamnose + NADPH + H+ (R02777, EC 1.1.1.133). Catalysed by dTDP-4-dehydrorhamnose reductase: rfbD (HW560_09050), HW560_11620.

Glycogen biosynthesis, glucose-1P => glycogen/starch (module M00854, complete in this genome)
1) D-Glucose 1-phosphate <=> UDP-glucose. UTP + D-Glucose 1-phosphate <=> Diphosphate + UDP-glucose (R00289, EC 2.7.7.9). Catalysed by UTP--glucose-1-phosphate uridylyltransferase: galU (HW560_09035), galU (HW560_24625), galU (HW560_31950).
2) UDP-glucose <=> Amylose. Reaction R00292. No gene is listed for this step.
3) From the substrate of step 1: D-Glucose 1-phosphate <=> ADP-glucose. ATP + D-Glucose 1-phosphate <=> Diphosphate + ADP-glucose (R00948, EC 2.7.7.27). Catalysed by glucose-1-phosphate adenylyltransferase: HW560_19180, glgD (HW560_25400), HW560_25405.
4) ADP-glucose <=> Amylose. ADP-glucose + Amylose <=> ADP + Amylose (R02421, EC 2.4.1.21). Catalysed by starch synthase: glgA (HW560_19190).
5) Amylose <=> Starch (R02110, EC 2.4.1.18). Catalysed by 1,4-alpha-glucan branching enzyme: glgB (HW560_19185).

Lipoic acid biosynthesis, plants and bacteria, octanoyl-ACP => dihydrolipoyl-E2/H (module M00881, complete in this genome)
1) Octanoyl-[acp] <=> [Lipoyl-carrier protein E2]-N6-octanoyl-L-lysine. Octanoyl-[acp] + Lipoyl-carrier protein E2 <=> [Lipoyl-carrier protein E2]-N6-octanoyl-L-lysine + Acyl-carrier protein (R12427, EC 2.3.1.181). Catalysed by lipoyl(octanoyl) transferase: lipB (HW560_17060).
2) [Lipoyl-carrier protein E2]-N6-octanoyl-L-lysine <=> Enzyme N6-(dihydrolipoyl)lysine. [Lipoyl-carrier protein E2]-N6-octanoyl-L-lysine + [Fe-S] cluster scaffold protein carrying a [4Fe-4S]2+ cluster + 2 S-Adenosyl-L-methionine + 2 Reduced [2Fe-2S] ferredoxin + 8 H+ <=> Enzyme N6-(dihydrolipoyl)lysine + [Fe-S] cluster scaffold protein + 2 Hydrogen sulfide + 4 Fe2+ + 2 L-Methionine + 2 5'-Deoxyadenosine + 2 Oxidized [2Fe-2S] ferredoxin (R12423, EC 2.8.1.8). Catalysed by lipoyl synthase: lipA (HW560_10820).
3) From the substrate of step 1: Octanoyl-[acp] <=> [Glycine cleavage system H]-N6-octanoyl-L-lysine. Octanoyl-[acp] + Glycine cleavage system H <=> [Glycine cleavage system H]-N6-octanoyl-L-lysine + Acyl-carrier protein (R12428, EC 2.3.1.181). Catalysed by lipoyl(octanoyl) transferase: lipB.
4) [Glycine cleavage system H]-N6-octanoyl-L-lysine <=> Dihydrolipoylprotein. [Glycine cleavage system H]-N6-octanoyl-L-lysine + [Fe-S] cluster scaffold protein carrying a [4Fe-4S]2+ cluster + 2 S-Adenosyl-L-methionine + 2 Reduced [2Fe-2S] ferredoxin + 8 H+ <=> Dihydrolipoylprotein + [Fe-S] cluster scaffold protein + 2 Hydrogen sulfide + 4 Fe2+ + 2 L-Methionine + 2 5'-Deoxyadenosine + 2 Oxidized [2Fe-2S] ferredoxin (R12424, EC 2.8.1.8). Catalysed by lipoyl synthase: lipA.

Proline metabolism (module M00972, complete in this genome)
1) L-Ornithine <=> L-Glutamate 5-semialdehyde. L-Ornithine + 2-Oxoglutarate <=> L-Glutamate 5-semialdehyde + L-Glutamate (R00667, EC 2.6.1.13). Catalysed by ornithine--oxo-acid transaminase: HW560_03755.
2) L-Glutamate 5-semialdehyde <=> (S)-1-Pyrroline-5-carboxylate. L-Glutamate 5-semialdehyde <=> (S)-1-Pyrroline-5-carboxylate + H2O (R03314). Non-enzymatic.
3) (S)-1-Pyrroline-5-carboxylate <=> L-Proline. L-Proline + NAD+ <=> (S)-1-Pyrroline-5-carboxylate + NADH + H+ (R01248, EC 1.5.1.2). Catalysed by pyrroline-5-carboxylate reductase: proC (HW560_17720). Alternatively: L-Proline + NADP+ <=> (S)-1-Pyrroline-5-carboxylate + NADPH + H+ (R01251, EC 1.5.1.2). Catalysed by pyrroline-5-carboxylate reductase: proC.
4) L-Proline <=> (S)-1-Pyrroline-5-carboxylate. L-Proline + Quinone <=> (S)-1-Pyrroline-5-carboxylate + Hydroquinone (R01253, EC 1.5.5.2). Catalysed by proline dehydrogenase: HW560_32560.

Thiamine salvage pathway, HMP/HET => TMP (module M00899, complete in this genome)
1) 5-(2-Hydroxyethyl)-4-methylthiazole <=> 4-Methyl-5-(2-phosphooxyethyl)thiazole. ATP + 5-(2-Hydroxyethyl)-4-methylthiazole <=> ADP + 4-Methyl-5-(2-phosphooxyethyl)thiazole (R04448, EC 2.7.1.50). Catalysed by hydroxyethylthiazole kinase: thiM (HW560_00750).
2) New starting compound: 4-Amino-5-hydroxymethyl-2-methylpyrimidine <=> 4-Amino-2-methyl-5-(phosphooxymethyl)pyrimidine. ATP + 4-Amino-5-hydroxymethyl-2-methylpyrimidine <=> ADP + 4-Amino-2-methyl-5-(phosphooxymethyl)pyrimidine (R03471, EC 2.7.1.49). Catalysed by hydroxymethylpyrimidine/phosphomethylpyrimidine kinase: thiD (HW560_00755).
3) 4-Amino-2-methyl-5-(phosphooxymethyl)pyrimidine <=> 4-Amino-5-hydroxymethyl-2-methylpyrimidine diphosphate. ATP + 4-Amino-2-methyl-5-(phosphooxymethyl)pyrimidine <=> ADP + 4-Amino-5-hydroxymethyl-2-methylpyrimidine diphosphate (R04509, EC 2.7.4.7). Catalysed by hydroxymethylpyrimidine/phosphomethylpyrimidine kinase: thiD.
4) 4-Amino-5-hydroxymethyl-2-methylpyrimidine diphosphate + 4-Methyl-5-(2-phosphooxyethyl)thiazole <=> Thiamin monophosphate. 4-Amino-5-hydroxymethyl-2-methylpyrimidine diphosphate + 4-Methyl-5-(2-phosphooxyethyl)thiazole <=> Diphosphate + Thiamin monophosphate (R03223, EC 2.5.1.3). Catalysed by thiamine-phosphate pyrophosphorylase: HW560_00760.

Serine biosynthesis, glycerate-3P => serine (module M00020, complete in this genome)
1) 3-Phospho-D-glycerate <=> 3-Phosphonooxypyruvate. 3-Phospho-D-glycerate + NAD+ <=> 3-Phosphonooxypyruvate + NADH + H+ (R01513, EC 1.1.1.95). Catalysed by D-3-phosphoglycerate dehydrogenase / 2-oxoglutarate reductase: HW560_17265.
2) 3-Phosphonooxypyruvate <=> O-Phospho-L-serine. O-Phospho-L-serine + 2-Oxoglutarate <=> 3-Phosphonooxypyruvate + L-Glutamate (R04173, EC 2.6.1.52). Catalysed by phosphoserine aminotransferase: serC (HW560_29040).
3) O-Phospho-L-serine <=> L-Serine. O-Phospho-L-serine + H2O <=> L-Serine + Orthophosphate (R00582, EC 3.1.3.3). Catalysed by phosphoserine phosphatase: HW560_31095; phosphoserine phosphatase: HW560_18915.

C10-C20 isoprenoid biosynthesis, bacteria (module M00364, complete in this genome)
1) Dimethylallyl diphosphate + Isopentenyl diphosphate <=> Geranyl diphosphate. Dimethylallyl diphosphate + Isopentenyl diphosphate <=> Diphosphate + Geranyl diphosphate (R01658, EC 2.5.1.1). Catalysed by geranylgeranyl diphosphate synthase, type II: HW560_16935.
2) Geranyl diphosphate + Isopentenyl diphosphate <=> trans,trans-Farnesyl diphosphate. Geranyl diphosphate + Isopentenyl diphosphate <=> Diphosphate + trans,trans-Farnesyl diphosphate (R02003, EC 2.5.1.10). Catalysed by geranylgeranyl diphosphate synthase, type II: HW560_16935.
3) trans,trans-Farnesyl diphosphate + Isopentenyl diphosphate <=> Geranylgeranyl diphosphate. trans,trans-Farnesyl diphosphate + Isopentenyl diphosphate <=> Diphosphate + Geranylgeranyl diphosphate (R02061, EC 2.5.1.29). Catalysed by geranylgeranyl diphosphate synthase, type II: HW560_16935.

Proline biosynthesis, glutamate => proline (module M00015, complete in this genome)
1) L-Glutamate <=> L-Glutamyl 5-phosphate. ATP + L-Glutamate <=> ADP + L-Glutamyl 5-phosphate (R00239, EC 2.7.2.11). Catalysed by glutamate 5-kinase: HW560_17730.
2) L-Glutamyl 5-phosphate <=> L-Glutamate 5-semialdehyde. L-Glutamate 5-semialdehyde + Orthophosphate + NADP+ <=> L-Glutamyl 5-phosphate + NADPH + H+ (R03313, EC 1.2.1.41). Catalysed by glutamate-5-semialdehyde dehydrogenase: HW560_17725.
3) L-Glutamate 5-semialdehyde <=> (S)-1-Pyrroline-5-carboxylate. L-Glutamate 5-semialdehyde <=> (S)-1-Pyrroline-5-carboxylate + H2O (R03314). Non-enzymatic.
4) (S)-1-Pyrroline-5-carboxylate <=> L-Proline. Reaction R01251 (proC), as in step 3 of module M00972.

Phosphatidylethanolamine (PE) biosynthesis, PA => PS => PE (module M00093, complete in this genome)
1) Phosphatidate <=> CDP-diacylglycerol. CTP + Phosphatidate <=> Diphosphate + CDP-diacylglycerol (R01799, EC 2.7.7.41). Catalysed by phosphatidate cytidylyltransferase: HW560_06320, HW560_26785.
2) CDP-diacylglycerol <=> Phosphatidylserine. CDP-diacylglycerol + L-Serine <=> CMP + Phosphatidylserine (R01800, EC 2.7.8.8). Catalysed by CDP-diacylglycerol---serine O-phosphatidyltransferase: pssA (HW560_09135), pssA (HW560_10000).
3) Phosphatidylserine <=> Phosphatidylethanolamine. Phosphatidylserine <=> Phosphatidylethanolamine + CO2 (R02055, EC 4.1.1.65). Catalysed by phosphatidylserine decarboxylase: psd (HW560_11350).

Arginine biosynthesis, ornithine => arginine (module M00844, complete in this genome)
1) Carbamoyl phosphate + L-Ornithine <=> L-Citrulline. Carbamoyl phosphate + L-Ornithine <=> Orthophosphate + L-Citrulline (R01398, EC 2.1.3.3). Catalysed by ornithine carbamoyltransferase: argF (HW560_08880).
2) L-Citrulline + L-Aspartate <=> N-(L-Arginino)succinate. ATP + L-Citrulline + L-Aspartate <=> AMP + Diphosphate + N-(L-Arginino)succinate (R01954, EC 6.3.4.5). Catalysed by argininosuccinate synthase: HW560_08885.
3) N-(L-Arginino)succinate <=> L-Arginine + Fumarate. N-(L-Arginino)succinate <=> Fumarate + L-Arginine (R01086, EC 4.3.2.1). Catalysed by argininosuccinate lyase: argH (HW560_08890), argH (HW560_13640).

Staphylopine biosynthesis, L-histidine => staphylopine (module M00949, complete in this genome)
1) L-Histidine <=> D-Histidine (R12313, EC 5.1.1.24). Catalysed by histidine racemase: HW560_11445.
2) D-Histidine <=> (2S)-2-Amino-4-{[(1R)-1-carboxy-2-(1H-imidazol-4-yl)ethyl]amino}butanoate. S-Adenosyl-L-methionine + D-Histidine <=> (2S)-2-Amino-4-{[(1R)-1-carboxy-2-(1H-imidazol-4-yl)ethyl]amino}butanoate + 5'-Methylthioadenosine (R12341, EC 2.5.1.152). Catalysed by histidine 2-aminobutanoyltransferase: HW560_11450.
3) (2S)-2-Amino-4-{[(1R)-1-carboxy-2-(1H-imidazol-4-yl)ethyl]amino}butanoate <=> Staphylopine. Staphylopine + NADP+ + H2O <=> (2S)-2-Amino-4-{[(1R)-1-carboxy-2-(1H-imidazol-4-yl)ethyl]amino}butanoate + Pyruvate + NADPH + H+ (R12237, EC 1.5.1.52). Catalysed by staphylopine/pseudopaline/yersinopine dehydrogenase: HW560_11455.

Cysteine biosynthesis, serine => cysteine (module M00021, complete in this genome)
1) L-Serine <=> O-Acetyl-L-serine. L-Serine + Acetyl-CoA <=> O-Acetyl-L-serine + CoA (R00586, EC 2.3.1.30). Catalysed by serine O-acetyltransferase: cysE (HW560_09165).
2) O-Acetyl-L-serine + Hydrogen sulfide <=> L-Cysteine. O-Acetyl-L-serine + Hydrogen sulfide <=> L-Cysteine + Acetate (R00897, EC 2.5.1.47). Catalysed by cysteine synthase: cysK (HW560_05045), cysK (HW560_16590), cysK (HW560_25990).

Phosphate acetyltransferase-acetate kinase pathway, acetyl-CoA => acetate (module M00579, complete in this genome)
1) Acetyl-CoA <=> Acetyl phosphate. Acetyl-CoA + Orthophosphate <=> CoA + Acetyl phosphate (R00230, EC 2.3.1.8). Catalysed by putative phosphotransacetylase: HW560_26565.
2) Acetyl phosphate <=> Acetate. ATP + Acetate <=> ADP + Acetyl phosphate (R00315, EC 2.7.2.1). Catalysed by acetate kinase: HW560_17675.

Reductive pentose phosphate cycle (Calvin cycle) (module M00165, partly present)
1) CO2 + D-Ribulose 1,5-bisphosphate <=> 3-Phospho-D-glycerate. Reaction R00024. No gene is listed for this step.
2) 3-Phospho-D-glycerate <=> 3-Phospho-D-glyceroyl phosphate. Reaction R01512 (HW560_04480), as in step 7 of module M00001.
3) 3-Phospho-D-glyceroyl phosphate <=> D-Glyceraldehyde 3-phosphate. Reaction R01061 (gap), as in step 6 of module M00001.
4) D-Glyceraldehyde 3-phosphate <=> Glycerone phosphate. Reaction R01015 (HW560_04475), as in step 5 of module M00001.
5) D-Glyceraldehyde 3-phosphate + Glycerone phosphate <=> D-Fructose 1,6-bisphosphate. Reaction R01068 (fba, HW560_07080), as in step 4 of module M00001.
6) D-Fructose 1,6-bisphosphate <=> D-Fructose 6-phosphate. D-Fructose 1,6-bisphosphate + H2O <=> D-Fructose 6-phosphate + Orthophosphate (R00762, EC 3.1.3.11). Catalysed by fructose-1,6-bisphosphatase II: glpX (HW560_22705); fructose-1,6-bisphosphatase III: HW560_20885.
7) D-Fructose 6-phosphate + D-Glyceraldehyde 3-phosphate <=> D-Erythrose 4-phosphate + D-Xylulose 5-phosphate. Reaction R01067 (tkt), as in step 8 of module M00004.
8) D-Erythrose 4-phosphate + Glycerone phosphate <=> Sedoheptulose 1,7-bisphosphate. Sedoheptulose 1,7-bisphosphate <=> Glycerone phosphate + D-Erythrose 4-phosphate (R01829, EC 4.1.2.13). Catalysed by fructose-bisphosphate aldolase, class II: fba, HW560_07080.
9) From the product of step 7: D-Erythrose 4-phosphate + D-Fructose 6-phosphate <=> Sedoheptulose 7-phosphate + D-Glyceraldehyde 3-phosphate. Reaction R08575 (fsa), as in step 7 of module M00004.
10) From the product of step 8: Sedoheptulose 1,7-bisphosphate <=> Sedoheptulose 7-phosphate. Reaction R01845. No gene is listed for this step.
11) Sedoheptulose 7-phosphate + D-Glyceraldehyde 3-phosphate <=> D-Ribose 5-phosphate + D-Xylulose 5-phosphate. Reaction R01641 (tkt), as in step 6 of module M00004.
12) D-Ribose 5-phosphate <=> D-Ribulose 5-phosphate. Reaction R01056 (rpiA), as in step 5 of module M00004.
13) From the product of step 11: D-Xylulose 5-phosphate <=> D-Ribulose 5-phosphate. Reaction R01529 (HW560_16285), as in step 4 of module M00004.
14) D-Ribulose 5-phosphate <=> D-Ribulose 1,5-bisphosphate. Reaction R01523. No gene is listed for this step.

Heme biosynthesis, plants and bacteria, glutamate => heme (module M00121, partly present)
1) L-Glutamate <=> L-Glutamyl-tRNA(Glu). tRNA(Glu) + L-Glutamate + ATP <=> L-Glutamyl-tRNA(Glu) + Diphosphate + AMP (R05578, EC 6.1.1.24). Catalysed by nondiscriminating glutamyl-tRNA synthetase: HW560_09160.
2) L-Glutamyl-tRNA(Glu) <=> (S)-4-Amino-5-oxopentanoate. Reaction R04109 (HW560_12095), as in step 1 of module M00926.
3) (S)-4-Amino-5-oxopentanoate <=> 5-Aminolevulinate. Reaction R02272 (HW560_01820, hemL, HW560_24175), as in step 2 of module M00926.
4) 5-Aminolevulinate <=> Porphobilinogen. Reaction R00036 (hemB), as in step 3 of module M00926.
5) Porphobilinogen <=> Hydroxymethylbilane. Reaction R00084 (hemC), as in step 4 of module M00926.
6) Hydroxymethylbilane <=> Uroporphyrinogen III. Reaction R03165 (HW560_07930, cobA), as in step 5 of module M00926.
7) Uroporphyrinogen III <=> Coproporphyrinogen III. Reaction R03197 (hemE), as in step 6 of module M00926.
8) Coproporphyrinogen III <=> Protoporphyrinogen IX. Coproporphyrinogen III + 2 S-Adenosyl-L-methionine <=> Protoporphyrinogen IX + 2 CO2 + 2 L-Methionine + 2 5'-Deoxyadenosine (R06895, EC 1.3.98.3). Catalysed by oxygen-independent coproporphyrinogen III oxidase: HW560_11985.
9) Protoporphyrinogen IX <=> Protoporphyrin. Protoporphyrinogen IX + 3 Oxygen <=> Protoporphyrin + 3 Hydrogen peroxide (R03222, EC 1.3.3.4). Catalysed by protoporphyrinogen/coproporphyrinogen III oxidase: hemY.
10) Protoporphyrin <=> Heme. Protoporphyrin + Fe2+ <=> Heme + 2 H+ (R00310, EC 4.98.1.1). Catalysed by protoporphyrin/coproporphyrin ferrochelatase: HW560_28170.

Cobalamin biosynthesis, cobyrinate a,c-diamide => cobalamin (module M00122, partly present)
1) Cob(II)yrinate a,c diamide <=> Adenosyl cobyrinate a,c diamide. 2 ATP + 2 Cob(II)yrinate a,c diamide + [Reduced NADPH---hemoprotein reductase] <=> 2 Triphosphate + 2 Adenosyl cobyrinate a,c diamide + [Oxidized NADPH---hemoprotein reductase] (R12184, EC 2.5.1.17). Catalysed by cob(I)alamin adenosyltransferase: HW560_29200.
2) Adenosyl cobyrinate a,c diamide <=> Adenosyl cobyrinate hexaamide. Adenosyl cobyrinate a,c diamide + 4 L-Glutamine + 4 ATP + 4 H2O <=> Adenosyl cobyrinate hexaamide + 4 L-Glutamate + 4 Orthophosphate + 4 ADP (R05225, EC 6.3.5.10). Catalysed by adenosylcobyric acid synthase: HW560_31060.
3) Adenosyl cobyrinate hexaamide <=> Adenosyl cobinamide. ATP + Adenosyl cobyrinate hexaamide + (R)-1-Aminopropan-2-ol <=> ADP + Orthophosphate + Adenosyl cobinamide (R07302, EC 6.3.1.10). Catalysed by adenosylcobinamide-phosphate synthase: cobD (HW560_31100).
4) Adenosyl cobinamide <=> Adenosyl cobinamide phosphate. Adenosyl cobinamide + ATP <=> Adenosyl cobinamide phosphate + ADP (R05221, EC 2.7.1.156). Catalysed by adenosylcobinamide kinase / adenosylcobinamide-phosphate guanylyltransferase: HW560_29210, cobU (HW560_31070). Alternatively: Adenosyl cobinamide + GTP <=> Adenosyl cobinamide phosphate + GDP (R06558, EC 2.7.1.156). Catalysed by adenosylcobinamide kinase / adenosylcobinamide-phosphate guanylyltransferase: HW560_29210, cobU.
* Alternative to steps 3-4: Adenosyl cobyrinate hexaamide <=> Adenosyl cobinamide phosphate. Adenosyl cobyrinate hexaamide + D-1-Aminopropan-2-ol O-phosphate + ATP <=> Adenosyl cobinamide phosphate + ADP + Orthophosphate (R06529, EC 6.3.1.10). Catalysed by adenosylcobinamide-phosphate synthase: cobD.
5) Adenosyl cobinamide phosphate <=> Adenosine-GDP-cobinamide. Adenosyl cobinamide phosphate + GTP <=> Adenosine-GDP-cobinamide + Diphosphate (R05222, EC 2.7.7.62). Catalysed by adenosylcobinamide kinase / adenosylcobinamide-phosphate guanylyltransferase: HW560_29210, cobU.
6) New starting compound: Dimethylbenzimidazole <=> N1-(5-Phospho-alpha-D-ribosyl)-5,6-dimethylbenzimidazole. Nicotinate D-ribonucleotide + Dimethylbenzimidazole <=> Nicotinate + N1-(5-Phospho-alpha-D-ribosyl)-5,6-dimethylbenzimidazole + H+ (R04148, EC 2.4.2.21). Catalysed by nicotinate-nucleotide--dimethylbenzimidazole phosphoribosyltransferase: cobT (HW560_31075).
7) N1-(5-Phospho-alpha-D-ribosyl)-5,6-dimethylbenzimidazole <=> alpha-Ribazole. Reaction R04594. No gene is listed for this step.
8) Adenosine-GDP-cobinamide + alpha-Ribazole <=> Cobamide coenzyme. Cobamide coenzyme + GMP <=> Adenosine-GDP-cobinamide + alpha-Ribazole (R05223, EC 2.7.8.26). Catalysed by adenosylcobinamide-GDP ribazoletransferase: cobS (HW560_31065).

Reductive citrate cycle (Arnon-Buchanan cycle) (module M00173, partly present)
1) Acetyl-CoA <=> Pyruvate. Reaction R01196 or R10866. No gene is listed for this step.
2) Pyruvate <=> Phosphoenolpyruvate. ATP + Pyruvate + Orthophosphate <=> AMP + Phosphoenolpyruvate + Diphosphate (R00206, EC 2.7.9.1). Catalysed by pyruvate, orthophosphate dikinase: HW560_25520.
3) Phosphoenolpyruvate <=> Oxaloacetate. Orthophosphate + Oxaloacetate <=> H2O + Phosphoenolpyruvate + CO2 (R00345, EC 4.1.1.31). Catalysed by phosphoenolpyruvate carboxylase: ppc (HW560_09570).
4) Oxaloacetate <=> (S)-Malate. Reaction R00342 (mdh), as in step 10 of module M00009.
5) (S)-Malate <=> Fumarate. Reaction R01082 (fumC), as in step 9 of module M00009.
6) Fumarate <=> Succinate. Reaction R02164 (sdhA, sdhB, HW560_11260), as in step 8 of module M00009.
7) Succinate <=> Succinyl-CoA. Reaction R00405 (sucD, sucC), as in step 7 of module M00009.
8) Succinyl-CoA <=> 2-Oxoglutarate. Reaction R01197. No gene is listed for this step.
9) 2-Oxoglutarate <=> Isocitrate. Reaction R00267 (icd), as in step 3 of module M00009.
10) Isocitrate <=> cis-Aconitate. Reaction R01900 (acnA), as in step 2 of module M00009.
11) cis-Aconitate <=> Citrate. Reaction R01325 (acnA), as in step 2 of module M00009.
12) Citrate <=> (3S)-Citryl-CoA. Reaction R01322. No gene is listed for this step.
13) (3S)-Citryl-CoA <=> Oxaloacetate + Acetyl-CoA. Reaction R00354. No gene is listed for this step.

Pimeloyl-ACP biosynthesis, BioC-BioH pathway, malonyl-ACP => pimeloyl-ACP (module M00572, partly present)
1) Malonyl-[acyl-carrier protein] <=> Malonyl-[acp] methyl ester. S-Adenosyl-L-methionine + Malonyl-[acyl-carrier protein] <=> S-Adenosyl-L-homocysteine + Malonyl-[acp] methyl ester (R09543, EC 2.1.1.197). Catalysed by malonyl-CoA O-methyltransferase: bioC (HW560_01445).
2) Malonyl-[acp] methyl ester <=> 3-Ketoglutaryl-[acp] methyl ester. Malonyl-[acp] methyl ester + Malonyl-[acyl-carrier protein] <=> 3-Ketoglutaryl-[acp] methyl ester + CO2 + Acyl-carrier protein (R10115, EC 2.3.1.179). Catalysed by 3-oxoacyl-[acyl-carrier-protein] synthase II: fabF.
3) 3-Ketoglutaryl-[acp] methyl ester <=> 3-Hydroxyglutaryl-[acp] methyl ester. 3-Ketoglutaryl-[acp] methyl ester + NADPH + H+ <=> 3-Hydroxyglutaryl-[acp] methyl ester + NADP+ (R10116, EC 1.1.1.100). Catalysed by 3-oxoacyl-[acyl-carrier protein] reductase: HW560_06070, HW560_08150, HW560_11045, HW560_22435, HW560_26635, fabG, HW560_33050.
4) 3-Hydroxyglutaryl-[acp] methyl ester <=> Enoylglutaryl-[acp] methyl ester. 3-Hydroxyglutaryl-[acp] methyl ester <=> Enoylglutaryl-[acp] methyl ester + H2O (R10117, EC 4.2.1.59). Catalysed by 3-hydroxyacyl-[acyl-carrier-protein] dehydratase: fabZ, HW560_30615.
5) Enoylglutaryl-[acp] methyl ester <=> Glutaryl-[acp] methyl ester. Reaction R10118. No gene is listed for this step.
6) Glutaryl-[acp] methyl ester <=> 3-Ketopimeloyl-[acp] methyl ester. Glutaryl-[acp] methyl ester + Malonyl-[acyl-carrier protein] <=> 3-Ketopimeloyl-[acp] methyl ester + CO2 + Acyl-carrier protein (R10119, EC 2.3.1.179). Catalysed by 3-oxoacyl-[acyl-carrier-protein] synthase II: fabF.
7) 3-Ketopimeloyl-[acp] methyl ester <=> 3-Hydroxypimeloyl-[acp] methyl ester. 3-Ketopimeloyl-[acp] methyl ester + NADPH + H+ <=> 3-Hydroxypimeloyl-[acp] methyl ester + NADP+ (R10120, EC 1.1.1.100). Catalysed by 3-oxoacyl-[acyl-carrier protein] reductase: HW560_06070, HW560_08150, HW560_11045, HW560_22435, HW560_26635, fabG, HW560_33050.
8) 3-Hydroxypimeloyl-[acp] methyl ester <=> Enoylpimeloyl-[acp] methyl ester. 3-Hydroxypimeloyl-[acp] methyl ester <=> Enoylpimeloyl-[acp] methyl ester + H2O (R10121, EC 4.2.1.59). Catalysed by 3-hydroxyacyl-[acyl-carrier-protein] dehydratase: fabZ, HW560_30615.
9) Enoylpimeloyl-[acp] methyl ester <=> Pimeloyl-[acyl-carrier protein] methyl ester. Reaction R10122. No gene is listed for this step.
10) Pimeloyl-[acyl-carrier protein] methyl ester <=> Pimeloyl-[acyl-carrier protein]. Pimeloyl-[acyl-carrier protein] methyl ester + H2O <=> Pimeloyl-[acyl-carrier protein] + Methanol (R09725, EC 3.1.1.85). Catalysed by pimeloyl-[acyl-carrier protein] methyl ester esterase: HW560_01450.

Thiamine biosynthesis, prokaryotes, AIR (+ DXP/glycine) => TMP/TPP (module M00895, partly present)
1) Sulfur-carrier protein <=> Adenylyl-[sulfur-carrier protein]. Sulfur-carrier protein + ATP <=> Adenylyl-[sulfur-carrier protein] + Diphosphate (R07459, EC 2.7.7.73). Catalysed by sulfur carrier protein ThiS adenylyltransferase: HW560_19065.
2) Adenylyl-[sulfur-carrier protein] <=> Thiocarboxy-[sulfur-carrier protein]. [Enzyme]-S-sulfanylcysteine + Adenylyl-[sulfur-carrier protein] + Reduced acceptor <=> AMP + Thiocarboxy-[sulfur-carrier protein] + [Enzyme]-cysteine + Acceptor (R07461, EC 2.8.1.4). Catalysed by tRNA uracil 4-sulfurtransferase: thiI (HW560_15120).
3) New starting compound: Glycine <=> Iminoglycine. Glycine + Oxygen <=> Iminoglycine + Hydrogen peroxide (R07463, EC 1.4.3.19). Catalysed by glycine oxidase: thiO (HW560_19050).
4) 1-Deoxy-D-xylulose 5-phosphate + Iminoglycine + Thiocarboxy-[sulfur-carrier protein] <=> 2-[(2R,5Z)-2-Carboxy-4-methylthiazol-5(2H)-ylidene]ethyl phosphate. 1-Deoxy-D-xylulose 5-phosphate + Iminoglycine + Thiocarboxy-[sulfur-carrier protein] <=> 2-[(2R,5Z)-2-Carboxy-4-methylthiazol-5(2H)-ylidene]ethyl phosphate + Sulfur-carrier protein + 2 H2O (R10247, EC 2.8.1.10). Catalysed by thiazole synthase: HW560_19060.
5) 2-[(2R,5Z)-2-Carboxy-4-methylthiazol-5(2H)-ylidene]ethyl phosphate <=> 2-(2-Carboxy-4-methylthiazol-5-yl)ethyl phosphate (R09977, EC 5.3.99.10). Catalysed by thiazole tautomerase (transcriptional regulator TenI): HW560_19045.
6) New starting compound: Aminoimidazole ribotide <=> 4-Amino-2-methyl-5-(phosphooxymethyl)pyrimidine. Aminoimidazole ribotide + S-Adenosyl-L-methionine <=> 4-Amino-2-methyl-5-(phosphooxymethyl)pyrimidine + 5'-Deoxyadenosine + L-Methionine + Formate + CO (R03472, EC 4.1.99.17). Catalysed by phosphomethylpyrimidine synthase: thiC (HW560_01985).
7) 4-Amino-2-methyl-5-(phosphooxymethyl)pyrimidine <=> 4-Amino-5-hydroxymethyl-2-methylpyrimidine diphosphate. Reaction R04509 (thiD), as in step 3 of module M00899.
8) 4-Amino-5-hydroxymethyl-2-methylpyrimidine diphosphate + 2-(2-Carboxy-4-methylthiazol-5-yl)ethyl phosphate <=> Thiamin monophosphate. 4-Amino-5-hydroxymethyl-2-methylpyrimidine diphosphate + 2-(2-Carboxy-4-methylthiazol-5-yl)ethyl phosphate <=> Thiamin monophosphate + Diphosphate + CO2 (R10712, EC 2.5.1.3). Catalysed by thiamine-phosphate pyrophosphorylase: HW560_00760.
9) Thiamin monophosphate <=> Thiamin diphosphate. Reaction R00617. No gene is listed for this step.

Tryptophan biosynthesis, chorismate => tryptophan (module M00023, partly present)
1) Chorismate <=> Anthranilate. Chorismate + Ammonia <=> Anthranilate + Pyruvate + H2O (R00985, EC 4.1.3.27). Catalysed by anthranilate synthase component I: trpE (HW560_17475). Alternatively: Chorismate + L-Glutamine <=> Anthranilate + Pyruvate + L-Glutamate (R00986, EC 4.1.3.27). Catalysed by anthranilate synthase component I: trpE.
2) Anthranilate <=> N-(5-Phospho-D-ribosyl)anthranilate. N-(5-Phospho-D-ribosyl)anthranilate + Diphosphate <=> Anthranilate + 5-Phospho-alpha-D-ribose 1-diphosphate (R01073, EC 2.4.2.18). Catalysed by anthranilate phosphoribosyltransferase: trpD (HW560_17480).
3) N-(5-Phospho-D-ribosyl)anthranilate <=> 1-(2-Carboxyphenylamino)-1-deoxy-D-ribulose 5-phosphate (R03509, EC 5.3.1.24). Catalysed by phosphoribosylanthranilate isomerase: HW560_17490.
4) 1-(2-Carboxyphenylamino)-1-deoxy-D-ribulose 5-phosphate <=> Indoleglycerol phosphate. 1-(2-Carboxyphenylamino)-1-deoxy-D-ribulose 5-phosphate <=> Indoleglycerol phosphate + CO2 + H2O (R03508, EC 4.1.1.48). Catalysed by indole-3-glycerol phosphate synthase: trpC (HW560_17485).
